One subsystem of AGORA2 Salmonella enterica subsp enterica serovar Agona str 06 O 05, a genome-scale metabolic model of Salmonella enterica subsp enterica serovar Agona str 06 O 05, version 2.01: 23 reactions and 21 genes.

1. Carbamoyl-Phosphate Synthase (Glutamine-Hydrolysing), EC 6.3.5.5
   2 ATP + L-glutamine + H2O + Bicarbonate -> 2 ADP + Carbamoyl phosphate + L-glutamate + 2 H+ + phosphate  (cytosol)
   Genes: 1265642.3.341_4.peg or 1265642.3.342_1.peg

2. aspartate carbamoyltransferase, EC 2.1.3.2
   L-aspartate + Carbamoyl phosphate -> N-Carbamoyl-L-aspartate + H+ + phosphate  (cytosol)
   Genes: 1265642.3.4464_5.peg

3. Dihydroorotase, EC 3.5.2.3
   (S)-dihydroorotate + H2O <-> N-Carbamoyl-L-aspartate + H+  (cytosol)
   Genes: 1265642.3.2656_6.peg

4. CTP Synthase (Glutamine), EC 6.3.4.2
   ATP + L-glutamine + H2O + UTP -> ADP + CTP + L-glutamate + 2 H+ + phosphate  (cytosol)
   Genes: 1265642.3.143_19.peg

5. dihydoorotic acid dehydrogenase (quinone8), EC 1.3.5.2
   (S)-dihydroorotate + Ubiquinone-8 -> Orotate + Ubiquinol-8  (cytosol)
   Genes: 1265642.3.3300_12.peg

6. Orotidine-5-phosphate pyrophosphate phosphoribosyltransferase, EC 2.4.2.10
   Orotate + 5-Phospho-alpha-D-ribose 1-diphosphate -> Orotidine 5-phosphate + Diphosphate  (cytosol)
   Genes: 1265642.3.3376_13.peg

7. Orotidine-5-Phosphate Decarboxylase, EC 4.1.1.23
   H+ + Orotidine 5-phosphate -> CO2 + UMP  (cytosol)
   Genes: 1265642.3.2102_14.peg

8. dihydroorotic acid (menaquinone-8), EC 1.3.5.2
   (S)-dihydroorotate + Menaquinone 8 -> Menaquinol 8 + Orotate  (cytosol)
   Genes: 1265642.3.3300_12.peg

9. Uridine Kinase (ATP:Uridine), EC 2.7.1.213, 2.7.1.48
   ATP + Uridine -> ADP + H+ + UMP  (cytosol)
   Genes: SA06_RS19535 or WP_000132082.1 or (SA06_RS08005 or WP_000806795.1)

10. cytidine kinase (dCTP:Cytidine), EC 2.7.1.48
   Cytidine + dCTP -> CMP + dCDP + H+  (cytosol)
   Genes: SA06_RS19535 or (WP_000806795.1 or SA06_RS08005)

11. cytidine kinase (dUTP:Cytidine), EC 2.7.1.48
   Cytidine + dUTP -> CMP + dUDP + H+  (cytosol)
   Genes: SA06_RS19535 or (SA06_RS08005 or WP_000806795.1)

12. cytidine kinase (dATP:Cytidine), EC 2.7.1.48
   Cytidine + dATP -> CMP + dADP + H+  (cytosol)
   Genes: SA06_RS19535 or (SA06_RS08005 or WP_000806795.1)

13. cytidine kinase (dGTP:Cytidine), EC 2.7.1.48
   Cytidine + dGTP -> CMP + dGDP + H+  (cytosol)
   Genes: SA06_RS19535 or (SA06_RS08005 or WP_000806795.1)

14. cytidine kinase (dTTP:Cytidine), EC 2.7.1.48
   Cytidine + dTTP -> CMP + dTDP + H+  (cytosol)
   Genes: SA06_RS19535 or (WP_000806795.1 or SA06_RS08005)

15. uridine kinase (GTP:Uridine), EC 2.7.1.48
   GTP + Uridine -> GDP + H+ + UMP  (cytosol)
   Genes: SA06_RS19535 or WP_000132082.1 or (WP_000806795.1 or SA06_RS08005)

16. uridine kinase (ITP:Uridine), EC 2.7.1.48
   ITP(3-) + Uridine -> H+ + IDP(3-) + UMP  (cytosol)
   Genes: SA06_RS19535 or WP_000132082.1 or (SA06_RS08005 or WP_000806795.1)

17. uridine kinase (UTP:Uridine), EC 2.7.1.48
   Uridine + UTP -> H+ + UDP + UMP  (cytosol)
   Genes: SA06_RS19535 or (WP_000806795.1 or SA06_RS08005)

18. uridine kinase (dCTP:Uridine), EC 2.7.1.48
   dCTP + Uridine -> dCDP + H+ + UMP  (cytosol)
   Genes: SA06_RS19535 or (WP_000806795.1 or SA06_RS08005)

19. uridine kinase (dUTP:Uridine), EC 2.7.1.48
   dUTP + Uridine -> dUDP + H+ + UMP  (cytosol)
   Genes: SA06_RS19535 or (WP_000806795.1 or SA06_RS08005)

20. uridine kinase (dATP:Uridine), EC 2.7.1.48
   dATP + Uridine -> dADP + H+ + UMP  (cytosol)
   Genes: SA06_RS19535 or (WP_000806795.1 or SA06_RS08005)

21. uridine kinase (dGTP:Uridine), EC 2.7.1.48
   dGTP + Uridine -> dGDP + H+ + UMP  (cytosol)
   Genes: SA06_RS19535 or (SA06_RS08005 or WP_000806795.1)

22. uridine kinase (dTTP:Uridine), EC 2.7.1.48
   dTTP + Uridine -> dTDP + H+ + UMP  (cytosol)
   Genes: SA06_RS19535 or (SA06_RS08005 or WP_000806795.1)

23. yUMP synthetase, EC 4.2.1.70
   alpha-D-Ribose 5-phosphate + uracil <-> H2O + Pseudouridine 5-phosphate  (cytosol)
   Genes: (SA06_RS20410 and SA06_RS11585) or (SA06_RS19090 and SA06_RS20730 and SA06_RS18840 and SA06_RS08870 and SA06_RS16590 and (WP_000079130.1 or SA06_RS14910))

Genes: 1265642.3.4464_5.peg, 1265642.3.341_4.peg, 1265642.3.342_1.peg, 1265642.3.143_19.peg, 1265642.3.3300_12.peg, 1265642.3.2656_6.peg, 1265642.3.2102_14.peg, 1265642.3.3376_13.peg, SA06_RS19535, WP_000132082.1, SA06_RS08005, WP_000806795.1, SA06_RS20410, SA06_RS11585, SA06_RS19090, SA06_RS20730, SA06_RS18840, SA06_RS08870, SA06_RS16590, WP_000079130.1, SA06_RS14910

Subsystem: Pyrimidine synthesis